GCA_003086385 (mjrimon/Sulfolobus-panGEM): fatty acid beta-oxidation II (peroxisome)
Organism: an organism or community that the file does not name
41 reactions and 2 genes.
The model file names no subsystems; reactions are grouped by the subsystem or pathway that their identifiers have in BiGG, VMH, KEGG or MetaCyc, so a group may be only a fragment of its pathway.

1. (S)-3-Hydroxybutanoyl-CoA:NAD+ oxidoreductase (rxn01451_c0), EC 1.1.1.35
   NAD + (S)-3-Hydroxybutyryl-CoA ⇌ H+ + NADH + Acetoacetyl-CoA  (cytosol)
   Genes: gp_WP_011278437_1
   KEGG R01975; MetaNetX MNXR100541

2. 3-Hydroxypropionyl-CoA hydro-lyase (rxn02181_c0), EC 4.2.1.116
   3-Hydroxypropanoyl-CoA ⇌ H2O + Acrylyl-CoA  (cytosol)
   Genes: gp_WP_011278446_1 and gp_WP_011278437_1
   KEGG R03045; MetaNetX MNXR100691

3. 3-Hydroxyisopentyl-CoA hydro-lyase (rxn02888_c0), EC 4.2.1.17
   3-Hydroxyisovaleryl-CoA ⇌ H+ + H2O + Dimethylacryloyl-CoA  (cytosol)
   Genes: gp_WP_011278446_1 and gp_WP_011278437_1
   KEGG R04137; MetaNetX MNXR97882

4. (S)-3-Hydroxydodecanoyl-CoA hydro-lyase (rxn02911_c0), EC 4.2.1.74
   (S)-3-Hydroxydodecanoyl-CoA ⇌ H2O + (2E)-Dodecenoyl-CoA  (cytosol)
   Genes: gp_WP_011278446_1 and gp_WP_011278437_1
   KEGG R04170; MetaNetX MNXR97890

5. (2S,3S)-3-Hydroxy-2-methylbutanoyl-CoA hydro-liase (rxn02934_c0), EC 4.2.1.17
   2-methyl-3-hydroxy-butyryl-CoA ⇌ H2O + Tiglyl-CoA  (cytosol)
   Genes: gp_WP_011278446_1 and gp_WP_011278437_1
   KEGG R04204; MetaNetX MNXR97894

6. Enoyl-CoA-hydratase-1 (rxn13450_c0), EC 4.2.1.17
   H+ + H2O + Tiglyl-CoA ⇌ 3-Hydroxy-2-methyl-butyryl-CoA  (cytosol)
   Genes: gp_WP_011278446_1 and gp_WP_011278437_1

7. (S)-3-Hydroxyisobutyryl-CoA hydro-lyase (rxn02949_c0), EC 4.2.1.17
   H2O + Methacrylyl-CoA ⇌ (S)-3-Hydroxyisobutyryl-CoA  (cytosol)
   Genes: gp_WP_011278446_1 and gp_WP_011278437_1
   MetaNetX MNXR97885

8. (S)-3-Hydroxyhexadecanoyl-CoA:NAD+ oxidoreductase (rxn03239_c0), EC 1.1.1.35
   NAD + (S)-3-Hydroxyhexadecanoyl-CoA ⇌ H+ + NADH + 3-Oxopalmitoyl-CoA  (cytosol)
   Genes: gp_WP_011278437_1
   KEGG R04737; MetaNetX MNXR100548

9. (S)-3-Hydroxyhexadecanoyl-CoA hydro-lyase (rxn03240_c0), EC 4.2.1.74
   (S)-3-Hydroxyhexadecanoyl-CoA ⇌ H2O + (2E)-Hexadecenoyl-CoA  (cytosol)
   Genes: gp_WP_011278446_1 and gp_WP_011278437_1
   KEGG R04738; MetaNetX MNXR97892

10. (S)-3-Hydroxydodecanoyl-CoA:NAD+ oxidoreductase (rxn03242_c0), EC 1.1.1.35
   NAD + (S)-3-Hydroxydodecanoyl-CoA ⇌ H+ + NADH + 3-Oxododecanoyl-CoA  (cytosol)
   Genes: gp_WP_011278437_1
   KEGG R04741; MetaNetX MNXR100546

11. (S)-Hydroxydecanoyl-CoA:NAD+ oxidoreductase (rxn03244_c0), EC 1.1.1.35
   NAD + (S)-Hydroxydecanoyl-CoA ⇌ H+ + NADH + 3-Oxodecanoyl-CoA  (cytosol)
   Genes: gp_WP_011278437_1
   KEGG R04743; MetaNetX MNXR100545

12. (S)-Hydroxydecanoyl-CoA hydro-lyase (rxn03245_c0), EC 4.2.1.74
   (S)-Hydroxydecanoyl-CoA ⇌ H2O + (2E)-Decenoyl-CoA  (cytosol)
   Genes: gp_WP_011278446_1 and gp_WP_011278437_1
   KEGG R04744; MetaNetX MNXR97889

13. (S)-Hydroxyoctanoyl-CoA:NAD+ oxidoreductase (rxn03246_c0), EC 1.1.1.35
   NAD + (S)-Hydroxyoctanoyl-CoA ⇌ H+ + NADH + 3-Oxooctanoyl-CoA  (cytosol)
   Genes: gp_WP_011278437_1
   KEGG R04745; MetaNetX MNXR100544

14. (S)-Hydroxyoctanoyl-CoA hydro-lyase (rxn03247_c0), EC 4.2.1.74
   (S)-Hydroxyoctanoyl-CoA ⇌ H2O + (2E)-Octenoyl-CoA  (cytosol)
   Genes: gp_WP_011278446_1 and gp_WP_011278437_1
   KEGG R04746; MetaNetX MNXR97888

15. (S)-Hydroxyhexanoyl-CoA:NAD+ oxidoreductase (rxn03249_c0), EC 1.1.1.35
   NAD + (S)-Hydroxyhexanoyl-CoA ⇌ H+ + NADH + 3-Oxohexanoyl-CoA  (cytosol)
   Genes: gp_WP_011278437_1
   KEGG R04748; MetaNetX MNXR100543

16. (S)-Hydroxyhexanoyl-CoA hydro-lyase (rxn03250_c0), EC 4.2.1.74
   (S)-Hydroxyhexanoyl-CoA ⇌ H2O + (2E)-Hexenoyl-CoA  (cytosol)
   Genes: gp_WP_011278446_1 and gp_WP_011278437_1
   KEGG R04749; MetaNetX MNXR97886

17. 3alpha,7alpha,24-trihydroxy-5beta-cholestanoyl-CoA:NAD+ oxidoreductase (rxn03287_c0), EC 1.1.1.35
   NAD + 3alpha,7alpha,24-Trihydroxy-5beta-cholestanoyl-CoA ⇌ H+ + NADH + 3alpha,7alpha-Dihydroxy-5beta-24-oxocholestanoyl-CoA  (cytosol)
   Genes: gp_WP_011278437_1
   KEGG R04810; MetaNetX MNXR109134

18. 3alpha,7alpha,12alpha,24-tetrahydroxy-5beta-cholestanoyl-CoA:NAD+ oxidoreductase (rxn03289_c0), EC 1.1.1.35
   NAD + 3alpha,7alpha,12alpha,24-Tetrahydroxy-5beta-cholestanoyl-CoA ⇌ H+ + NADH + 3alpha,7alpha,12alpha-Trihydroxy-5beta-24-oxocholestanoyl-CoA  (cytosol)
   Genes: gp_WP_011278437_1
   KEGG R04812; MetaNetX MNXR109136

19. 3alpha,7alpha,12alpha,24-tetrahydroxy-5beta-cholestanoyl-CoA:NAD+ oxidoreductase (rxn15495_c0), EC 1.1.1.35
   NAD + (24R,25R)-3alpha,7alpha,12alpha,24-Tetrahydroxy-5beta-cholestan-26- oyl-CoA ⇌ H+ + NADH + 3alpha,7alpha,12alpha-Trihydroxy-5beta-24-oxocholestanoyl-CoA  (cytosol)
   Genes: gp_WP_011278437_1

20. (3S)-3-Hydroxyacyl-CoA:NAD+ oxidoreductase (rxn03860_c0), EC 1.1.1.35
   NAD + (Hydroxymethylphenyl)succinyl-CoA ⇌ H+ + NADH + Benzoylsuccinyl-CoA  (cytosol)
   Genes: gp_WP_011278437_1
   KEGG R05575; MetaNetX MNXR109693

21. cis-2-Methyl-5-isopropylhexa-2,5-dienoyl-CoA hydro-lyase (rxn04274_c0), EC 4.2.1.17
   H2O + cis-2-Methyl-5-isopropylhexa-2,5-dienoyl-CoA ⇌ 3-Hydroxy-2,6-dimethyl-5-methylene-heptanoyl-CoA  (cytosol)
   Genes: gp_WP_011278446_1 and gp_WP_011278437_1
   KEGG R06411; MetaNetX MNXR110228

22. trans-2-Methyl-5-isopropylhexa-2,5-dienoyl-CoA hydro-lyase (rxn04275_c0), EC 4.2.1.17
   H2O + trans-2-Methyl-5-isopropylhexa-2,5-dienoyl-CoA ⇌ 3-Hydroxy-2,6-dimethyl-5-methylene-heptanoyl-CoA  (cytosol)
   Genes: gp_WP_011278446_1 and gp_WP_011278437_1
   KEGG R06412; MetaNetX MNXR110229

23. (S)-3-hydroxyacyl-CoA:NAD+ oxidoreductase (rxn04750_c0), EC 1.1.1.35
   H+ + NADH + 3-Oxoadipyl-CoA → NAD + (3S)-3-Hydroxyadipyl-CoA  (cytosol)
   Genes: gp_WP_011278437_1
   KEGG R06941; MetaNetX MNXR100555

24. (3S)-3-hydroxyacyl-CoA hydro-lyase (rxn04751_c0), EC 4.2.1.17
   H2O + 5-Carboxy-2-pentenoyl-CoA ⇌ H+ + (3S)-3-Hydroxyadipyl-CoA  (cytosol)
   Genes: gp_WP_011278446_1 and gp_WP_011278437_1
   MetaNetX MNXR110666

25. (3S)-3-Hydroxyacyl-CoA:NAD+ oxidoreductase (rxn06037_c0), EC 1.1.1.35
   NAD + (S)-3-Hydroxyacyl-CoA ⇌ H+ + NADH + 3-Oxoacyl-CoA  (cytosol)
   Genes: gp_WP_011278437_1
   KEGG R01778; MetaNetX MNXR100551

26. (3S)-3-Hydroxyacyl-CoA hydro-lyase (rxn06216_c0), EC 4.2.1.74
   (S)-3-Hydroxyacyl-CoA ⇌ H2O + trans-2-Enoyl-CoA  (cytosol)
   Genes: gp_WP_011278446_1 and gp_WP_011278437_1
   KEGG R02685; MetaNetX MNXR107667

27. (3R)-3-Hydroxyacyl-CoA hydro-lyase (rxn06347_c0), EC 4.2.1.17
   (R)-3-Hydroxyacyl-CoA ⇌ H2O + cis-2,3-Dehydroacyl-CoA  (cytosol)
   Genes: gp_WP_011278446_1 and gp_WP_011278437_1
   KEGG R03224; MetaNetX MNXR108030

28. (S)-3-Hydroxytetradecanoyl-CoA:NAD+ oxidoreductase (rxn06777_c0), EC 1.1.1.35
   H+ + NADH + 3-Oxotetradecanoyl-CoA → NAD + (S)-3-Hydroxytetradecanoyl-CoA  (cytosol)
   Genes: gp_WP_011278437_1
   KEGG R04739; MetaNetX MNXR100547

29. (S)-3-Hydroxytetradecanoyl-CoA hydro-lyase (rxn03241_c0), EC 4.2.1.74
   (S)-3-Hydroxytetradecanoyl-CoA ⇌ H2O + (2E)-Tetradecenoyl-CoA  (cytosol)
   Genes: gp_WP_011278446_1 and gp_WP_011278437_1
   KEGG R04740; MetaNetX MNXR97891

30. rxn07679 (rxn07679_c0), EC 4.2.1.74
   3-Hydroxy-OPC8-CoA ⇌ H2O + trans-2-Enoyl-OPC8-CoA  (cytosol)
   Genes: gp_WP_011278446_1 and gp_WP_011278437_1
   KEGG R07889; MetaNetX MNXR111472

31. rxn07680 (rxn07680_c0), EC 1.1.1.35
   NAD + 3-Hydroxy-OPC8-CoA ⇌ H+ + NADH + 3-Oxo-OPC8-CoA  (cytosol)
   Genes: gp_WP_011278437_1
   KEGG R07890; MetaNetX MNXR111473

32. rxn07683 (rxn07683_c0), EC 4.2.1.74
   3-Hydroxy-OPC6-CoA ⇌ H2O + trans-2-Enoyl-OPC6-CoA  (cytosol)
   Genes: gp_WP_011278446_1 and gp_WP_011278437_1
   KEGG R07893; MetaNetX MNXR111476

33. rxn07684 (rxn07684_c0), EC 1.1.1.35
   NAD + 3-Hydroxy-OPC6-CoA ⇌ H+ + NADH + 3-Oxo-OPC6-CoA  (cytosol)
   Genes: gp_WP_011278437_1
   KEGG R07894; MetaNetX MNXR111477

34. rxn07687 (rxn07687_c0), EC 4.2.1.74
   3-Hydroxy-OPC4-CoA ⇌ H2O + trans-2-Enoyl-OPC4-CoA  (cytosol)
   Genes: gp_WP_011278446_1 and gp_WP_011278437_1
   KEGG R07897; MetaNetX MNXR111480

35. rxn07688 (rxn07688_c0), EC 1.1.1.35
   NAD + 3-Hydroxy-OPC4-CoA ⇌ H+ + NADH + 3-Oxo-OPC4-CoA  (cytosol)
   Genes: gp_WP_011278437_1
   KEGG R07898; MetaNetX MNXR111481

36. 3-hydroxy-5-methylhex-4-enoyl-CoA hydro-lyase (rxn07882_c0), EC 4.2.1.17
   H2O + (2E)-5-Methylhexa-2,4-dienoyl-CoA ⇌ 3-Hydroxy-5-methylhex-4-enoyl-CoA  (cytosol)
   Genes: gp_WP_011278446_1 and gp_WP_011278437_1
   KEGG R08093; MetaNetX MNXR111672

37. 3-hydroxy-5-methylhex-4-enoyl-CoA:NAD+ oxidoreductase (rxn07883_c0), EC 1.1.1.35
   NAD + 3-Hydroxy-5-methylhex-4-enoyl-CoA ⇌ H+ + NADH + 5-Methyl-3-oxo-4-hexenoyl-CoA  (cytosol)
   Genes: gp_WP_011278437_1
   KEGG R08094; MetaNetX MNXR111673

38. 3-hydroxyacyl-CoA dehydratase (3-hydroxyoctadecanoyl-CoA) (rxn08413_c0), EC 4.2.1.17
   (S)-3-Hydroxyoctadecanoyl-CoA ⇌ H2O + (2E)-Octadecenoyl-CoA  (cytosol)
   Genes: gp_WP_011278446_1 and gp_WP_011278437_1

39. 3-hydroxyacyl-CoA dehydrogenase (3-oxooctadecanoyl-CoA) (rxn08700_c0), EC 1.1.1.35
   NAD + (S)-3-Hydroxyoctadecanoyl-CoA → H+ + NADH + 3-Oxostearoyl-CoA  (cytosol)
   Genes: gp_WP_011278437_1

40. Enoyl-CoA hydratase (rxn11152_c0), EC 4.2.1.17
   H+ + H2O + Methacrylyl-CoA ⇌ 3-Hydroxyisobutyryl-CoA  (cytosol)
   Genes: gp_WP_011278446_1 and gp_WP_011278437_1

41. 3-Hydroxy-2-methylpropanoate:NAD+ oxidoreductase (rxn15510_c0), EC 1.1.1.35
   NAD + (2R)-3-hydroxy-2-methylpropanoate ⇌ H+ + NADH + (2S)-2-methyl-3-oxopropanoate  (cytosol)
   Genes: gp_WP_011278437_1

Genes: gp_WP_011278437_1, gp_WP_011278446_1